E. coli iJR904 (bioasp/meneco-pp): Cell Envelope Biosynthesis
Organism: an organism or community that the file does not name
106 reactions.
The model file names no subsystems; reactions are grouped by the subsystem or pathway that their identifiers have in BiGG, VMH, KEGG or MetaCyc, so a group may be only a fragment of its pathway.

reaction | equation | compartment | EC | gene rule | PMID
3HAD100: 3-hydroxyacyl-[acyl-carrier-protein] dehydratase (n-C10:0) | (R)-3-Hydroxydecanoyl-[acyl-carrier protein] => H2O + Trans-Dec-2-enoyl-[acyl-carrier protein] | cytosol | 2.3.1.-, 2.3.1.85, 2.3.1.86 | - | -
EAR100x: Enoyl-[acyl-carrier-protein] reductase (NADH) (n-C10:0) | H+ + NADH + Trans-Dec-2-enoyl-[acyl-carrier protein] => Decanoyl-ACP (n-C10:0ACP) + NAD+ | cytosol | 2.3.1.- | - | -
3OAS120: 3-oxoacyl-[acyl-carrier-protein] synthase (n-C12:0) | Decanoyl-ACP (n-C10:0ACP) + H+ + Malonyl-[acyl-carrier protein] => CO2 + ACP + 3-Oxododecanoyl-[acyl-carrier protein] | cytosol | 2.3.1.86 | - | -
AACPS1: Acyl-[acyl-carrier-protein] synthetase (n-C14:0) | ACP + ATP C10H12N5O13P3 + Tetradecanoate (n-C14:0) => Diphosphate + Myristoyl-ACP (n-C14:0ACP) + AMP C10H12N5O7P | cytosol | 6.2.1.20 | - | -
3OAS160: 3-oxoacyl-[acyl-carrier-protein] synthase (n-C16:0) | H+ + Malonyl-[acyl-carrier protein] + Myristoyl-ACP (n-C14:0ACP) => CO2 + ACP + 3-Oxohexadecanoyl-[acyl-carrier protein] | cytosol | 2.3.1.86 | - | -
AACPS2: Acyl-[acyl-carrier-protein] synthetase  (n-C14:1) | ACP + ATP C10H12N5O13P3 + Tetradecenoate (n-C14:1) => Cis-tetradec-7-enoyl-[acyl-carrier protein] (n-C14:1) + Diphosphate + AMP C10H12N5O7P | cytosol | 6.2.1.20 | - | -
3OAS161: 3-oxoacyl-[acyl-carrier-protein] synthase (n-C16:1) | H+ + Malonyl-[acyl-carrier protein] + Cis-tetradec-7-enoyl-[acyl-carrier protein] (n-C14:1) => CO2 + 3-oxo-cis-palm-9-eoyl-[acyl-carrier protein] + ACP | cytosol | 2.3.1.41 | - | -
3OAR161: 3-oxoacyl-[acyl-carrier-protein] reductase (n-C16:1) | 3-oxo-cis-palm-9-eoyl-[acyl-carrier protein] + H+ + NADPH => NADP+ + (R)-3-hydroxy-cis-palm-9-eoyl-[acyl-carrier protein] | cytosol | 1.1.1.100 | - | -
AACPS3: Acyl-[acyl-carrier-protein] synthetase  (n-C16:0) | ACP + ATP C10H12N5O13P3 + Hexadecanoate (n-C16:0) => Palmitoyl-ACP (n-C16:0ACP) + Diphosphate + AMP C10H12N5O7P | cytosol | 6.2.1.20 | - | -
3OAS180: 3-oxoacyl-[acyl-carrier-protein] synthase (n-C18:0) | H+ + Malonyl-[acyl-carrier protein] + Palmitoyl-ACP (n-C16:0ACP) => CO2 + 3-Oxooctadecanoyl-[acyl-carrier protein] + ACP | cytosol | 2.3.1.41 | - | -
3OAR180: 3-oxoacyl-[acyl-carrier-protein] reductase (n-C18:0) | 3-Oxooctadecanoyl-[acyl-carrier protein] + H+ + NADPH <=> (R)-3-Hydroxyoctadecanoyl-[acyl-carrier protein] + NADP+ | cytosol | 1.1.1.100 | - | -
3HAD180: 3-hydroxyacyl-[acyl-carrier-protein] dehydratase (n-C18:0) | (R)-3-Hydroxyoctadecanoyl-[acyl-carrier protein] => Trans-octadec-2-enoyl-[acyl-carrier protein] + H2O | cytosol | 2.3.1.-, 4.2.1.-, 4.2.1.61 | - | -
EAR180x: Enoyl-[acyl-carrier-protein] reductase (NADH) (n-C18:0) | H+ + NADH + Trans-octadec-2-enoyl-[acyl-carrier protein] => NAD+ + Octadecanoyl-ACP (n-C18:0ACP) | cytosol | 1.3.1.9 | - | -
AACPS5: Acyl-[acyl-carrier-protein] synthetase  (n-C18:1) | ACP + ATP C10H12N5O13P3 + Octadecenoate (n-C18:1) => Cis-octadec-11-enoyl-[acyl-carrier protein] (n-C18:1) + Diphosphate + AMP C10H12N5O7P | cytosol | - | - | -
AACPS6: Acyl-[acyl-carrier-protein] synthetase  (n-C18:0) | ACP + ATP C10H12N5O13P3 + Octadecanoate (n-C18:0) => Diphosphate + AMP C10H12N5O7P + Octadecanoyl-ACP (n-C18:0ACP) | cytosol | 6.2.1.20 | - | -
AACPS7: Acyl-[acyl-carrier-protein] synthetase  (n-C12:0) | ACP + ATP C10H12N5O13P3 + Dodecanoate (n-C12:0) => Dodecanoyl-ACP (n-C12:0ACP) + Diphosphate + AMP C10H12N5O7P | cytosol | 6.2.1. | - | -
3OAS140: 3-oxoacyl-[acyl-carrier-protein] synthase (n-C14:0) | Dodecanoyl-ACP (n-C12:0ACP) + H+ + Malonyl-[acyl-carrier protein] => CO2 + ACP + 3-Oxotetradecanoyl-[acyl-carrier protein] | cytosol | 2.3.1.86 | - | -
3OAR140: 3-oxoacyl-[acyl-carrier-protein] reductase (n-C14:0) | 3-Oxotetradecanoyl-[acyl-carrier protein] + H+ + NADPH <=> (R)-3-Hydroxytetradecanoyl-[acyl-carrier protein] + NADP+ | cytosol | 1.1.1.100, 2.3.1.-, 2.3.1.85 | - | -
3HAD140: 3-hydroxyacyl-[acyl-carrier-protein] dehydratase (n-C14:0) | (R)-3-Hydroxytetradecanoyl-[acyl-carrier protein] => Trans-Tetradec-2-enoyl-[acyl-carrier protein] + H2O | cytosol | 2.3.1.-, 2.3.1.85, 2.3.1.86 | - | -
EAR140x: Enoyl-[acyl-carrier-protein] reductase (NADH) (n-C14:0) | H+ + NADH + Trans-Tetradec-2-enoyl-[acyl-carrier protein] => NAD+ + Myristoyl-ACP (n-C14:0ACP) | cytosol | 2.3.1.- | - | -
FA140ACPHi: Fatty-acyl-ACP hydrolase | H2O + Myristoyl-ACP (n-C14:0ACP) => H+ + Tetradecanoate (n-C14:0) + ACP | cytosol | 3.1.2.14 | - | -
AACPS9: Acyl-[acyl-carrier-protein] synthetase  (n-C8:0) | ACP + ATP C10H12N5O13P3 + Octanoate (n-C8:0) => Octanoyl-ACP (n-C8:0ACP) + Diphosphate + AMP C10H12N5O7P | cytosol | 6.2.1. | - | -
3OAS100: 3-oxoacyl-[acyl-carrier-protein] synthase (n-C10:0) | H+ + Malonyl-[acyl-carrier protein] + Octanoyl-ACP (n-C8:0ACP) => CO2 + ACP + 3-Oxodecanoyl-[acyl-carrier protein] | cytosol | 2.3.1.86 | - | -
EAR140y: Enoyl-[acyl-carrier-protein] reductase (NADPH) (n-C14:0) | H+ + NADPH + Trans-Tetradec-2-enoyl-[acyl-carrier protein] => NADP+ + Myristoyl-ACP (n-C14:0ACP) | cytosol | 2.3.1.86 | - | -
FA120ACPHi: Fatty-acyl-ACP hydrolase | Dodecanoyl-ACP (n-C12:0ACP) + H2O => Dodecanoate (n-C12:0) + H+ + ACP | cytosol | 3.1.2.21 | - | -
FA141ACPHi: Fatty-acyl-ACP hydrolase | H2O + Cis-tetradec-7-enoyl-[acyl-carrier protein] (n-C14:1) => H+ + ACP + Tetradecenoate (n-C14:1) | cytosol | 3.1.2.14 | - | -
FA100ACPHi: Fatty-acyl-ACP hydrolase | Decanoyl-ACP (n-C10:0ACP) + H2O => H+ + ACP + Decanoate (n-C10:0) | cytosol | 3.1.2.21 | - | -
EAR100y: Enoyl-[acyl-carrier-protein] reductase (NADPH) (n-C10:0) | H+ + NADPH + Trans-Dec-2-enoyl-[acyl-carrier protein] => NADP+ + Decanoyl-ACP (n-C10:0ACP) | cytosol | 2.3.1.86 | - | -
T2DECAI: Trans-2-decenoyl-ACP isomerase | Trans-Dec-2-enoyl-[acyl-carrier protein] <=> Cis-dec-3-enoyl-[acyl-carrier protein] (n-C10:1) | cytosol | - | - | -
3OAS121: 3-oxoacyl-[acyl-carrier-protein] synthase (n-C12:1) | Cis-dec-3-enoyl-[acyl-carrier protein] (n-C10:1) + H+ + Malonyl-[acyl-carrier protein] => CO2 + ACP + 3-oxo-cis-dodec-5-enoyl-[acyl-carrier protein] | cytosol | 2.3.1.41 | - | -
3OAR121: 3-oxoacyl-[acyl-carrier-protein] reductase (n-C12:1) | 3-oxo-cis-dodec-5-enoyl-[acyl-carrier protein] + H+ + NADPH => NADP+ + (R)-3-hydroxy-cis-dodec-5-enoyl-[acyl-carrier protein] | cytosol | 1.1.1.100 | - | -
3HAD121: 3-hydroxyacyl-[acyl-carrier-protein] dehydratase (n-C12:1) | (R)-3-hydroxy-cis-dodec-5-enoyl-[acyl-carrier protein] => Trans-3-cis-5-dodecenoyl-[acyl-carrier protein] + H2O | cytosol | 4.2.1.61 | - | -
EAR121x: Enoyl-[acyl-carrier-protein] reductase (NADH) (n-C12:1) | H+ + NADH + Trans-3-cis-5-dodecenoyl-[acyl-carrier protein] => Cis-dodec-5-enoyl-[acyl-carrier protein] (n-C12:1) + NAD+ | cytosol | 1.3.1.9 | - | -
3OAS141: 3-oxoacyl-[acyl-carrier-protein] synthase (n-C14:1) | Cis-dodec-5-enoyl-[acyl-carrier protein] (n-C12:1) + H+ + Malonyl-[acyl-carrier protein] => CO2 + 3-oxo-cis-myristol-7-eoyl-[acyl-carrier protein] + ACP | cytosol | 2.3.1.41 | - | -
EAR121y: Enoyl-[acyl-carrier-protein] reductase (NADPH) (n-C12:1) | H+ + NADPH + Trans-3-cis-5-dodecenoyl-[acyl-carrier protein] => NADP+ + Cis-dodec-5-enoyl-[acyl-carrier protein] (n-C12:1) | cytosol | 1.3.1.10 | - | -
3HAD120: 3-hydroxyacyl-[acyl-carrier-protein] dehydratase (n-C12:0) | (R)-3-Hydroxydodecanoyl-[acyl-carrier protein] => Trans-Dodec-2-enoyl-[acyl-carrier protein] + H2O | cytosol | 2.3.1.-, 2.3.1.85, 2.3.1.86 | - | -
EAR120x: Enoyl-[acyl-carrier-protein] reductase (NADH) (n-C12:0) | H+ + NADH + Trans-Dodec-2-enoyl-[acyl-carrier protein] => Dodecanoyl-ACP (n-C12:0ACP) + NAD+ | cytosol | 2.3.1.- | - | -
EAR120y: Enoyl-[acyl-carrier-protein] reductase (NADPH) (n-C12:0) | H+ + NADPH + Trans-Dodec-2-enoyl-[acyl-carrier protein] => NADP+ + Dodecanoyl-ACP (n-C12:0ACP) | cytosol | 2.3.1.86 | - | -
3HAD141: 3-hydroxyacyl-[acyl-carrier-protein] dehydratase (n-C14:1) | (R)-3-hydroxy-cis-myristol-7-eoyl-[acyl-carrier protein] => H2O + Trans-3-cis-7-myristoleoyl-[acyl-carrier protein] | cytosol | 4.2.1.61 | - | -
EAR141x: Enoyl-[acyl-carrier-protein] reductase (NADH) (n-C14:1) | H+ + NADH + Trans-3-cis-7-myristoleoyl-[acyl-carrier protein] => Cis-tetradec-7-enoyl-[acyl-carrier protein] (n-C14:1) + NAD+ | cytosol | 1.3.1.9 | - | -
EAR141y: Enoyl-[acyl-carrier-protein] reductase (NADPH) (n-C14:1) | H+ + NADPH + Trans-3-cis-7-myristoleoyl-[acyl-carrier protein] => NADP+ + Cis-tetradec-7-enoyl-[acyl-carrier protein] (n-C14:1) | cytosol | 1.3.1.10 | - | -
3HAD160: 3-hydroxyacyl-[acyl-carrier-protein] dehydratase (n-C16:0) | R-3-hydroxypalmitoyl-[acyl-carrier protein] => H2O + Trans-Hexadec-2-enoyl-[acyl-carrier protein] | cytosol | 2.3.1.-, 2.3.1.85, 2.3.1.86 | - | -
EAR160x: Enoyl-[acyl-carrier-protein] reductase (NADH) (n-C16:0) | H+ + NADH + Trans-Hexadec-2-enoyl-[acyl-carrier protein] => Palmitoyl-ACP (n-C16:0ACP) + NAD+ | cytosol | 1.3.1.9 | - | -
EAR160y: Enoyl-[acyl-carrier-protein] reductase (NADPH) (n-C16:0) | H+ + NADPH + Trans-Hexadec-2-enoyl-[acyl-carrier protein] => NADP+ + Palmitoyl-ACP (n-C16:0ACP) | cytosol | 1.3.1.10 | - | -
3HAD181: 3-hydroxyacyl-[acyl-carrier-protein] dehydratase (n-C18:1) | (R)-3-hydroxy-cis-vacc-11-enoyl-[acyl-carrier protein] => H2O + Trans-3-cis-11-vacceoyl-[acyl-carrier protein] | cytosol | 4.2.1.61 | - | -
EAR181x: Enoyl-[acyl-carrier-protein] reductase (NADH) (n-C18:1) | H+ + NADH + Trans-3-cis-11-vacceoyl-[acyl-carrier protein] => Cis-octadec-11-enoyl-[acyl-carrier protein] (n-C18:1) + NAD+ | cytosol | 1.3.1.9 | - | -
3OAR40: 3-oxoacyl-[acyl-carrier-protein] reductase (n-C4:0) | Acetoacetyl-ACP + H+ + NADPH <=> NADP+ + (3R)-3-Hydroxyacyl-[acyl-carrier protein] | cytosol | 1.1.1.100 | - | -
3HAD40: 3-hydroxyacyl-[acyl-carrier-protein] dehydratase (n-C4:0) | (3R)-3-Hydroxyacyl-[acyl-carrier protein] => H2O + But-2-enoyl-[acyl-carrier protein] | cytosol | 4.2.1.58 | - | -
EAR40x: Enoyl-[acyl-carrier-protein] reductase (NADH) (n-C4:0) | But-2-enoyl-[acyl-carrier protein] + H+ + NADH => Butyryl-ACP (n-C4:0ACP) + NAD+ | cytosol | 2.3.1.- | - | -
3OAS60: 3-oxoacyl-[acyl-carrier-protein] synthase (n-C6:0) | Butyryl-ACP (n-C4:0ACP) + H+ + Malonyl-[acyl-carrier protein] => CO2 + ACP + 3-Oxohexanoyl-[acyl-carrier protein] | cytosol | 2.3.1.86 | - | -
3OAR60: 3-oxoacyl-[acyl-carrier-protein] reductase (n-C6:0) | 3-Oxohexanoyl-[acyl-carrier protein] + H+ + NADPH <=> NADP+ + (R)-3-Hydroxyhexanoyl-[acyl-carrier protein] | cytosol | 1.1.1.100, 2.3.1.-, 2.3.1.85 | - | -
3HAD60: 3-hydroxyacyl-[acyl-carrier-protein] dehydratase (n-C6:0) | (R)-3-Hydroxyhexanoyl-[acyl-carrier protein] => Trans-Hex-2-enoyl-[acyl-carrier protein] + H2O | cytosol | 2.3.1.-, 2.3.1.85, 2.3.1.86 | - | -
EAR60x: Enoyl-[acyl-carrier-protein] reductase (NADH) (n-C6:0) | H+ + NADH + Trans-Hex-2-enoyl-[acyl-carrier protein] => NAD+ + Hexanoyl-ACP (n-C6:0ACP) | cytosol | 2.3.1.- | - | -
EAR60y: Enoyl-[acyl-carrier-protein] reductase (NADPH) (n-C6:0) | H+ + NADPH + Trans-Hex-2-enoyl-[acyl-carrier protein] => NADP+ + Hexanoyl-ACP (n-C6:0ACP) | cytosol | 2.3.1.86 | - | -
EAR40y: Enoyl-[acyl-carrier-protein] reductase (NADPH) (n-C4:0) | But-2-enoyl-[acyl-carrier protein] + H+ + NADPH => NADP+ + Butyryl-ACP (n-C4:0ACP) | cytosol | 2.3.1.86 | - | -
3OAR80: 3-oxoacyl-[acyl-carrier-protein] reductase (n-C8:0) | 3-Oxooctanoyl-[acyl-carrier protein] + H+ + NADPH <=> NADP+ + (R)-3-Hydroxyoctanoyl-[acyl-carrier protein] | cytosol | 1.1.1.100, 2.3.1.-, 2.3.1.85 | - | -
3HAD80: 3-hydroxyacyl-[acyl-carrier-protein] dehydratase (n-C8:0) | (R)-3-Hydroxyoctanoyl-[acyl-carrier protein] => H2O + Trans-Oct-2-enoyl-[acyl-carrier protein] | cytosol | 2.3.1.-, 2.3.1.85, 2.3.1.86 | - | -
EAR80x: Enoyl-[acyl-carrier-protein] reductase (NADH) (n-C8:0) | H+ + NADH + Trans-Oct-2-enoyl-[acyl-carrier protein] => Octanoyl-ACP (n-C8:0ACP) + NAD+ | cytosol | 2.3.1.- | - | -
ALAALAr: D-alanine-D-alanine ligase (reversible) | 2 ala-D + ATP C10H12N5O13P3 <=> ADP C10H12N5O10P2 + H+ + D-Alanyl-D-alanine + Phosphate | cytosol | 6.3.2.4 | - | -
EAR161x: Enoyl-[acyl-carrier-protein] reductase (NADH) (n-C16:1) | H+ + NADH + Trans-3-cis-9-palmitoleoyl-[acyl-carrier protein] => Cis-hexadec-9-enoyl-[acyl-carrier protein] (n-C16:1) + NAD+ | cytosol | 1.3.1.9 | - | -
FA161ACPHi: Fatty-acyl-ACP hydrolase | H2O + Cis-hexadec-9-enoyl-[acyl-carrier protein] (n-C16:1) => H+ + Hexadecenoate (n-C16:1) + ACP | cytosol | 3.1.2.14 | - | -
ETHAAL: Ethanolamine ammonia-lyase | Ethanolamine => Ammonium + Acetaldehyde | cytosol | 4.3.1.7 | - | -
FACOAE141: Fatty-acid-CoA thioesterase (tetradecenoate) | H2O + Tetradecenoyl-CoA (n-C14:1CoA) => H+ + Tetradecenoate (n-C14:1) + CoA | cytosol | - | - | -
FACOAE160: Fatty-acid-CoA thioesterase (hexadecanoate) | H2O + Palmitoyl-CoA (n-C16:0CoA) => H+ + Hexadecanoate (n-C16:0) + CoA | cytosol | 3.1.2.2, 3.1.2.22 | - | -
FACOAE181: Fatty-acid-CoA thioesterase (octadecenoate) | H2O + Octadecenoyl-CoA (n-C18:1CoA) => H+ + Octadecenoate (n-C18:1) + CoA | cytosol | - | - | -
FACOAE60: Fatty-acid-CoA thioesterase (hexanoate) | H2O + Hexanoyl-CoA (n-C6:0CoA) => Hexanoate (n-C6:0) + H+ + CoA | cytosol | - | - | -
FACOAL100t2pp: Fatty-acid-CoA ligase (decanoate transport via vectoral Co-A coupling) | ATP C10H12N5O13P3 [cytosol] + CoA [cytosol] + Decanoate (n-C10:0) [periplasm] + H+ [periplasm] => H+ [cytosol] + Decanoyl-CoA (n-C10:0CoA) [cytosol] + Diphosphate [cytosol] + AMP C10H12N5O7P [cytosol] | several | - | - | -
FACOAL120t2pp: Fatty-acid-CoA ligase (dodecanoate transport via vectoral Co-A coupling) | ATP C10H12N5O13P3 [cytosol] + CoA [cytosol] + Dodecanoate (n-C12:0) [periplasm] + H+ [periplasm] => H+ [cytosol] + Diphosphate [cytosol] + AMP C10H12N5O7P [cytosol] + Dodecanoyl-CoA (n-C12:0CoA) [cytosol] | several | - | - | -
FACOAE120: Fatty-acid-CoA thioesterase (dodecanoate) | Dodecanoyl-CoA (n-C12:0CoA) + H2O => Dodecanoate (n-C12:0) + H+ + CoA | cytosol | 3.1.2.2 | - | -
FACOAL140t2pp: Fatty-acid-CoA ligase (tetradecanoate transport via vectoral Co-A coupling) | ATP C10H12N5O13P3 [cytosol] + CoA [cytosol] + H+ [periplasm] + Tetradecanoate (n-C14:0) [periplasm] => H+ [cytosol] + Tetradecanoyl-CoA (n-C14:0CoA) [cytosol] + Diphosphate [cytosol] + AMP C10H12N5O7P [cytosol] | several | - | - | -
FACOAE140: Fatty-acid-CoA thioesterase (tetradecanoate) | H2O + Tetradecanoyl-CoA (n-C14:0CoA) => H+ + Tetradecanoate (n-C14:0) + CoA | cytosol | 3.1.2.2 | - | -
FACOAL161t2pp: Fatty-acid-CoA ligase (hexadecenoate transport via vectoral Co-A coupling) | ATP C10H12N5O13P3 [cytosol] + CoA [cytosol] + H+ [periplasm] + Hexadecenoate (n-C16:1) [periplasm] => H+ [cytosol] + Hexadecenoyl-CoA (n-C16:1CoA) [cytosol] + Diphosphate [cytosol] + AMP C10H12N5O7P [cytosol] | several | - | - | -
FACOAE161: Fatty-acid-CoA thioesterase (hexadecenoate) | H2O + Hexadecenoyl-CoA (n-C16:1CoA) => H+ + Hexadecenoate (n-C16:1) + CoA | cytosol | - | - | -
FACOAL180t2pp: Fatty-acid-CoA ligase (octadecanoate transport via vectoral Co-A coupling) | ATP C10H12N5O13P3 [cytosol] + CoA [cytosol] + H+ [periplasm] + Octadecanoate (n-C18:0) [periplasm] => Stearoyl-CoA (n-C18:0CoA) [cytosol] + H+ [cytosol] + Diphosphate [cytosol] + AMP C10H12N5O7P [cytosol] | several | - | - | -
FACOAL80t2pp: Fatty-acid-CoA ligase (octanoate transport via vectoral Co-A coupling) | ATP C10H12N5O13P3 [cytosol] + CoA [cytosol] + H+ [periplasm] + Octanoate (n-C8:0) [periplasm] => Octanoyl-CoA (n-C8:0CoA) [cytosol] + H+ [cytosol] + Diphosphate [cytosol] + AMP C10H12N5O7P [cytosol] | several | - | - | -
FACOAE80: Fatty-acid-CoA thioesterase (octanoate) | H2O + Octanoyl-CoA (n-C8:0CoA) => H+ + Octanoate (n-C8:0) + CoA | cytosol | - | - | -
G1PACT: Glucosamine-1-phosphate N-acetyltransferase | Acetyl-CoA + D-Glucosamine 1-phosphate => H+ + N-Acetyl-D-glucosamine 1-phosphate + CoA | cytosol | 2.3.1.157, 2.3.1.4 | - | -
UAGDP: UDP-N-acetylglucosamine diphosphorylase | N-Acetyl-D-glucosamine 1-phosphate + H+ + UTP C9H11N2O15P3 => UDP-N-acetyl-D-glucosamine + Diphosphate | cytosol | 2.7.7.23 | - | -
ACGAMT: UDP-N-acetylglucosamine:undecaprenylphosphate N-acetylglucosamine -1-phosphate transferase | UDP-N-acetyl-D-glucosamine + Undecaprenyl phosphate => Undecaprenyl diphospho N-acetyl-glucosamine + UMP C9H11N2O9P | cytosol | - | - | -
ACMAMUT: UDP-N-acetyl-D-mannosaminuronic acid transferase | UDP-N-acetyl-D-mannosaminouronate + Undecaprenyl diphospho N-acetyl-glucosamine => H+ + Undecaprenyl-diphospho-N-acetylglucosamine-N-acetylmannosaminuronate + UDP C9H11N2O12P2 | cytosol | 2.4.1.180 | - | -
AADDGT: DTDP-N-4-acetamido-4,6-dideoxy-D-galactose transferase | DTDP-4-acetamido-4,6-dideoxy-D-galactose + Undecaprenyl-diphospho-N-acetylglucosamine-N-acetylmannosaminuronate => H+ + DTDP C10H13N2O11P2 + Undecaprenyl-diphospho N-acetylglucosamine-N-acetylmannosaminuronate-N-acetamido-4,6-dideoxy-D-galactose | cytosol | 2.4.1.325 | - | -
UAGCVT: UDP-N-acetylglucosamine 1-carboxyvinyltransferase | Phosphoenolpyruvate + UDP-N-acetyl-D-glucosamine => UDP-N-acetyl-3-O-(1-carboxyvinyl)-D-glucosamine + Phosphate | cytosol | 2.5.1.7 | - | -
UAPGR: UDP-N-acetylenolpyruvoylglucosamine reductase | H+ + NADPH + UDP-N-acetyl-3-O-(1-carboxyvinyl)-D-glucosamine => NADP+ + UDP-N-acetylmuramate | cytosol | 1.3.1.98 | - | -
UAMAS: UDP-N-acetylmuramoyl-L-alanine synthetase | ala-L + ATP C10H12N5O13P3 + UDP-N-acetylmuramate => ADP C10H12N5O10P2 + H+ + Phosphate + UDP-N-acetylmuramoyl-L-alanine | cytosol | 6.3.2.8 | - | -
UAMAGS: UDP-N-acetylmuramoyl-L-alanyl-D-glutamate synthetase | ATP C10H12N5O13P3 + glu-D + UDP-N-acetylmuramoyl-L-alanine => UDP-N-acetylmuramoyl-L-alanyl-D-glutamate + ADP C10H12N5O10P2 + H+ + Phosphate | cytosol | 6.3.2.9 | - | -
UAAGDS: UDP-N-acetylmuramoyl-L-alanyl-D-glutamyl-meso-2,6-diaminopimelate synthetase | Meso-2,6-Diaminoheptanedioate + ATP C10H12N5O13P3 + UDP-N-acetylmuramoyl-L-alanyl-D-glutamate => ADP C10H12N5O10P2 + H+ + UDP-N-acetylmuramoyl-L-alanyl-D-gamma-glutamyl-meso-2,6-diaminopimelate + Phosphate | cytosol | 6.3.2.13 | - | -
G1PTT: Glucose-1-phosphate thymidylyltransferase | DTTP C10H13N2O14P3 + D-Glucose 1-phosphate + H+ => DTDPglucose + Diphosphate | cytosol | 2.7.7.24 | - | -
TDPGDH: DTDPglucose 4,6-dehydratase | DTDPglucose => H2O + DTDP-4-dehydro-6-deoxy-D-glucose | cytosol | 4.2.1.46 | - | -
TDPAGTA: DTDP-4-amino-4,6-dideoxy-D-glucose transaminase | DTDP-4-dehydro-6-deoxy-D-glucose + glu-L => 2-Oxoglutarate + DTDP-4-amino-4,6-dideoxy-D-galactose | cytosol | 2.6.1.59 | - | -
TDPADGAT: DTDP-4-amino-4,6-dideoxy-D-glucose acetyltransferase | Acetyl-CoA + DTDP-4-amino-4,6-dideoxy-D-galactose => H+ + CoA + DTDP-4-acetamido-4,6-dideoxy-D-galactose | cytosol | 2.3.1.210 | - | -
GF6PTA: Glutamine-fructose-6-phosphate transaminase | D-Fructose 6-phosphate + gln-L => glu-L + D-Glucosamine 6-phosphate | cytosol | 2.6.1.16 | - | -
GLUR: Glutamate racemase | glu-D <=> glu-L | cytosol | 5.1.1.3 | - | -
MI1PP: Myo-inositol 1-phosphatase | H2O + mi1p-D => Myo-Inositol + Phosphate | cytosol | 3.1.3.25 | - | -
TDPDRR: DTDP-4-dehydrorhamnose reductase | DTDP-4-dehydro-6-deoxy-L-mannose + H+ + NADPH => NADP+ + DTDP-L-rhamnose | cytosol | 1.1.1.133 | - | -
UACMAMO: UDP-N-acetyl-D-mannosamine oxidoreductase | H2O + 2 NAD+ + UDP-N-acetyl-D-mannosamine => 3 H+ + UDP-N-acetyl-D-mannosaminouronate + 2 NADH | cytosol | 1.1.1.336 | - | -
UDCPDP: Undecaprenyl-diphosphatase | H2O + Undecaprenyl diphosphate => H+ + Undecaprenyl phosphate + Phosphate | cytosol | - | - | -
PAPPT3: Phospho-N-acetylmuramoyl-pentapeptide-transferase (meso-2,6-diaminopimelate) | Undecaprenyl phosphate + UDP-N-acetylmuramoyl-L-alanyl-D-glutamyl-meso-2,6-diaminopimeloyl-D-alanyl-D-alanine => Undecaprenyl-diphospho-N-acetylmuramoyl-L-alanyl-D-glutamyl-meso-2,6-diaminopimeloyl-D-alanyl-D-alanine + UMP C9H11N2O9P | cytosol | 2.7.8.13 | - | -
UDCPDPpp: Undecaprenyl-diphosphatase (periplasm) | H2O + Undecaprenyl diphosphate => Phosphate + Undecaprenyl phosphate + H+ | periplasm | - | - | -
UDPGALM: UDPgalactopyranose mutase | UDPgalactose => UDP-D-galacto-1,4-furanose | cytosol | 5.4.99.9 | - | -
UDPGD: UDPglucose 6-dehydrogenase | H2O + 2 NAD+ + UDPglucose => 3 H+ + UDP-D-glucuronate + 2 NADH | cytosol | 1.1.1.22 | - | -
GDMANE: GDP-4-dehydro-6-deoxy-D-mannose epimerase | GDP-4-dehydro-6-deoxy-D-mannose => GDP-4-oxo-L-fucose | cytosol | 5 | - | -
GOFUCR: GDP-4-oxo-L-fucose reductase | GDP-4-oxo-L-fucose + H+ + NADPH => NADP+ + GDP-L-fucose | cytosol | 1.1.1.271 | - | -
GDPMNH: GDP-mannose mannosyl hydrolase | GDP-D-mannose + H2O => H+ + D-Mannose + GDP C10H12N5O11P2 | cytosol | - | - | -
GDPMNP: GDP-mannose phyrophosphatase | GDP-D-mannose + H2O => D-Mannose 1-phosphate + 2 H+ + GMP C10H12N5O8P | cytosol | 3.6.1.-, 3.6.1.21 | - | -
MAN1PT2: Mannose-1-phosphate guanylyltransferase (GDP) | GDP C10H12N5O11P2 + H+ + D-Mannose 1-phosphate => Phosphate + GDP-D-mannose | cytosol | 2.7.7.22 | - | -
GMAND: GDP-D-mannose dehydratase | GDP-D-mannose => GDP-4-dehydro-6-deoxy-D-mannose + H2O | cytosol | 4.2.1.47 | - | -